Other Amino Acid Metabolism in an organism or community that the file does not name
Subsystem of SRR9206423.asm1 (Gibbons-Lab/2021_microbiome_course_data), a genome-scale metabolic model of an organism or community that the file does not name. It holds 3 reactions and 2 genes.
The model file names no subsystems; reactions are grouped by the subsystem or pathway that their identifiers have in BiGG, VMH, KEGG or MetaCyc, so a group may be only a fragment of its pathway.

reaction | equation | compartment | EC | gene rule | PMID
AMID4: Amidase | Acetamide + H2O -> Acetate + Ammonium | cytosol | 3.5.1.4 | k141_86_80 | -
CHOLD: Choline dehydrogenase | Choline + NAD+ -> Betaine aldehyde + H+ + NADH | cytosol | 1.1.1.1 | k141_118_89 | -
NH4OHDs: NH4OH dissociation | H+ + Ammonium hydroxide <-> H2O + Ammonium | cytosol | - | - | -